Cardiolipin Biosynthesis CL(18:2(9Z,12Z)/22:5(4Z,7Z,10Z,13Z,16Z)/18:4(6Z,9Z,12Z,15Z)/18:2(9Z,12Z)) (SMP0218580)

Organism: Homo sapiens
Category: Metabolite Pathway / Metabolic

Summary
Cardiolipin (CL) is an important component of the inner mitochondrial membrane where it constitutes about 20% of the total lipid composition. It is essential for the optimal function of numerous enzymes that are involved in mitochondrial energy metabolism (Wikipedia). Cardiolipin biosynthesis occurs mainly in the mitochondria, but there also exists an alternative synthesis route for CDP-diacylglycerol that takes place in the endoplasmic reticulum. This second route may supplement this pathway. All membrane-localized enzymes are coloured dark green in the image. First, dihydroxyacetone phosphate (or glycerone phosphate) from glycolysis is used by the cytosolic enzyme glycerol-3-phosphate dehydrogenase [NAD(+)] to synthesize sn-glycerol 3-phosphate. Second, the mitochondrial outer membrane enzyme glycerol-3-phosphate acyltransferase esterifies an acyl-group to the sn-1 position of sn-glycerol 3-phosphate to form 1-acyl-sn-glycerol 3-phosphate (lysophosphatidic acid or LPA). Third, the enzyme 1-acyl-sn-glycerol-3-phosphate acyltransferase converts LPA into phosphatidic acid (PA or 1,2-diacyl-sn-glycerol 3-phosphate) by esterifying an acyl-group to the sn-2 position of the glycerol backbone. PA is then transferred to the inner mitochondrial membrane to continue cardiolipin synthesis. Fourth, magnesium-dependent phosphatidate cytidylyltransferase catalyzes the conversion of PA into CDP-diacylglycerol. Fifth, CDP-diacylglycerol--glycerol-3-phosphate 3-phosphatidyltransferase synthesizes phosphatidylglycerophosphate (PGP). Sixth, phosphatidylglycerophosphatase and protein-tyrosine phosphatase dephosphorylates PGP to form phosphatidylglycerol (PG). Last, cardiolipin synthase catalyzes the synthesis of cardiolipin by transferring a phosphatidyl group from a second CDP-diacylglycerol to PG. It requires a divalent metal cation cofactor.

References
PMID 16678169, PMID 21173190, PMID 22409430, PMID 18238778, PMID 16460752, PMID 24549054, PMID 7772607, PMID 14702039, PMID 17974005